Transport, extracellular in Lachnoanaerobaculum saburreum DSM 3986 (part 1 of 2)
Subsystem of AGORA2 Lachnoanaerobaculum saburreum DSM 3986, a genome-scale metabolic model of Lachnoanaerobaculum saburreum DSM 3986, version 2.01. It holds 141 reactions and 117 genes.
Reactions are grouped by the subsystem they have in other AGORA2 strains.

reaction | equation | compartment | EC | gene rule | PMID
ACALDt: Acetaldehyde Reversible Transport | Acetaldehyde [extracellular] <=> Acetaldehyde [cytoplasm] | several | - | - | -
ACGApts: N-Acetyl-D-glucosamine transport via PEP:Pyr PTS | N-acetyl-D-glucosamine [extracellular] + Phosphoenolpyruvate [cytoplasm] => N-acetyl-D-glucosamine 6-phosphate(2-) [cytoplasm] + Pyruvate [cytoplasm] | several | 2.7.1.69 | unknown genes and HMPREF0381_RS12090 and unknown gene | -
ACtr: acetate transporter | Acetate [extracellular] <=> Acetate [cytoplasm] | several | - | - | -
ADOCBLabc: Adenosylcobalamin transport via ABC system | Adenosylcobalamin [extracellular] + ATP [cytoplasm] + H2O [cytoplasm] => Adenosylcobalamin [cytoplasm] + ADP [cytoplasm] + H+ [cytoplasm] + phosphate [cytoplasm] | several | - | HMPREF0381_RS10945 and HMPREF0381_RS10950 and (HMPREF0381_RS01555 or HMPREF0381_RS10940) | -
ALAASPabc: L-alanyl-L-aspartate transport via ABC system | L-alanyl-L-aspartate [extracellular] + ATP [cytoplasm] + H2O [cytoplasm] => ADP [cytoplasm] + L-alanyl-L-aspartate [cytoplasm] + H+ [cytoplasm] + phosphate [cytoplasm] | several | - | HMPREF0381_RS13765 or HMPREF0381_RS10650 or HMPREF0381_RS09030 or HMPREF0381_RS13775 or HMPREF0381_RS10660 or HMPREF0381_RS09035 or HMPREF0381_RS10655 or HMPREF0381_RS13770 or HMPREF0381_RS10670 or HMPREF0381_RS13760 or HMPREF0381_RS09050 or HMPREF0381_RS13755 | -
ALAGLNabc: L-alanyl-L-glutamine transport via ABC system | L-alanyl-L-glutamine [extracellular] + ATP [cytoplasm] + H2O [cytoplasm] => ADP [cytoplasm] + L-alanyl-L-glutamine [cytoplasm] + H+ [cytoplasm] + phosphate [cytoplasm] | several | - | HMPREF0381_RS09030 or HMPREF0381_RS13765 or HMPREF0381_RS10650 or HMPREF0381_RS10660 or HMPREF0381_RS13775 or HMPREF0381_RS10655 or HMPREF0381_RS09035 or HMPREF0381_RS13770 or HMPREF0381_RS10670 or HMPREF0381_RS13760 or HMPREF0381_RS09050 or HMPREF0381_RS13755 | -
ALAGLUabc: L-alanyl-L-glutamate transport via ABC system | L-alanyl-L-glutamate [extracellular] + ATP [cytoplasm] + H2O [cytoplasm] => ADP [cytoplasm] + L-alanyl-L-glutamate [cytoplasm] + H+ [cytoplasm] + phosphate [cytoplasm] | several | - | HMPREF0381_RS10650 or HMPREF0381_RS13765 or HMPREF0381_RS09030 or HMPREF0381_RS10660 or HMPREF0381_RS13775 or HMPREF0381_RS09035 or HMPREF0381_RS10655 or HMPREF0381_RS13770 or HMPREF0381_RS10670 or HMPREF0381_RS13760 or HMPREF0381_RS09050 or HMPREF0381_RS13755 | -
ALAGLYabc: L-alanylglycine transport via ABC system | L-alanylglycine [extracellular] + ATP [cytoplasm] + H2O [cytoplasm] => ADP [cytoplasm] + L-alanylglycine [cytoplasm] + H+ [cytoplasm] + phosphate [cytoplasm] | several | - | HMPREF0381_RS09030 or HMPREF0381_RS10650 or HMPREF0381_RS13765 or HMPREF0381_RS13775 or HMPREF0381_RS10660 or HMPREF0381_RS10655 or HMPREF0381_RS09035 or HMPREF0381_RS13770 or HMPREF0381_RS10670 or HMPREF0381_RS13755 or HMPREF0381_RS13760 or HMPREF0381_RS09050 | -
ALAHISabc: L-alanyl-L-histidine transport via ABC system | L-alanyl-L-histidine [extracellular] + ATP [cytoplasm] + H2O [cytoplasm] => ADP [cytoplasm] + L-alanyl-L-histidine [cytoplasm] + H+ [cytoplasm] + phosphate [cytoplasm] | several | - | HMPREF0381_RS13765 or HMPREF0381_RS10650 or HMPREF0381_RS09030 or HMPREF0381_RS13775 or HMPREF0381_RS10660 or HMPREF0381_RS13770 or HMPREF0381_RS09035 or HMPREF0381_RS10655 or HMPREF0381_RS10670 or HMPREF0381_RS09050 or HMPREF0381_RS13760 or HMPREF0381_RS13755 | -
ALALEUabc: L-alanyl-L-leucine transport via ABC system | L-alanyl-L-leucine [extracellular] + ATP [cytoplasm] + H2O [cytoplasm] => ADP [cytoplasm] + L-alanyl-L-leucine [cytoplasm] + H+ [cytoplasm] + phosphate [cytoplasm] | several | - | HMPREF0381_RS09030 or HMPREF0381_RS13765 or HMPREF0381_RS10650 or HMPREF0381_RS13775 or HMPREF0381_RS10660 or HMPREF0381_RS13770 or HMPREF0381_RS09035 or HMPREF0381_RS10655 or HMPREF0381_RS10670 or HMPREF0381_RS09050 or HMPREF0381_RS13760 or HMPREF0381_RS13755 | -
ALATHRabc: L-alanyl-L-threonine transport via ABC system | L-alanyl-L-threonine [extracellular] + ATP [cytoplasm] + H2O [cytoplasm] => ADP [cytoplasm] + L-alanyl-L-threonine [cytoplasm] + H+ [cytoplasm] + phosphate [cytoplasm] | several | - | HMPREF0381_RS09030 or HMPREF0381_RS10650 or HMPREF0381_RS13765 or HMPREF0381_RS10660 or HMPREF0381_RS13775 or HMPREF0381_RS10655 or HMPREF0381_RS09035 or HMPREF0381_RS13770 or HMPREF0381_RS10670 or HMPREF0381_RS09050 or HMPREF0381_RS13760 or HMPREF0381_RS13755 | -
ALAt2r: L-Alanine Reversible Transport via Proton Symport | L-alanine [extracellular] + H+ [extracellular] <=> L-alanine [cytoplasm] + H+ [cytoplasm] | several | - | - | -
ARBTpts: arbutin transport via PEP:Pyr PTS | Arbutin [extracellular] + Phosphoenolpyruvate [cytoplasm] => Arbutin 6-phosphate [cytoplasm] + Pyruvate [cytoplasm] | several | - | unknown genes and HMPREF0381_RS12090 and unknown genes | -
ARBabc: L-arabinose transport via ABC system | L-arabinose [extracellular] + ATP [cytoplasm] + H2O [cytoplasm] => ADP [cytoplasm] + L-arabinose [cytoplasm] + H+ [cytoplasm] + phosphate [cytoplasm] | several | 3.6.3.17 | (HMPREF0381_RS12900 and (HMPREF0381_RS13855 or HMPREF0381_RS12895) and unknown gene) or HMPREF0381_RS13870 or HMPREF0381_RS08020 or HMPREF0381_RS08025 | -
ARSENBt2: arsenobetaine transport in via proton symport | Arsenobetaine [extracellular] + H+ [extracellular] <=> Arsenobetaine [cytoplasm] + H+ [cytoplasm] | several | - | HMPREF0381_RS06090 | -
BHBtp: Transport of (R)-3-hydroxybutanoate [extraorganism-cytosol](passive) | (R)-3-hydroxybutyrate [extracellular] <=> (R)-3-hydroxybutyrate [cytoplasm] | several | - | HMPREF0381_RS11295 | -
BTNabc: Biotin transport via ABC system | ATP [cytoplasm] + Biotin [extracellular] + H2O [cytoplasm] => ADP [cytoplasm] + Biotin [cytoplasm] + H+ [cytoplasm] + phosphate [cytoplasm] | several | - | HMPREF0381_RS01305 | -
BUTSO3abc: butanesulfonate transport via ABC system | ATP [cytoplasm] + butanesulfonate [extracellular] + H2O [cytoplasm] => ADP [cytoplasm] + butanesulfonate [cytoplasm] + H+ [cytoplasm] + phosphate [cytoplasm] | several | - | unknown genes and HMPREF0381_RS03085 | -
BUTt2r: Butyrate Transport via Proton Symport, Reversible | Butyrate [extracellular] + H+ [extracellular] <=> Butyrate [cytoplasm] + H+ [cytoplasm] | several | - | - | -
CAt4i: Calcium transport via proton antiport, irreversible | calcium(2+) [extracellular] + H+ [cytoplasm] => calcium(2+) [cytoplasm] + H+ [extracellular] | several | - | - | -
CBL1abc: Cob(1)alamin transport via ABC system | ATP [cytoplasm] + Cob(I)alamin [extracellular] + H2O [cytoplasm] => ADP [cytoplasm] + Cob(I)alamin [cytoplasm] + H+ [cytoplasm] + phosphate [cytoplasm] | several | 3.6.3.33 | HMPREF0381_RS10945 and HMPREF0381_RS10950 and unknown gene and (HMPREF0381_RS10940 or HMPREF0381_RS01555) | -
CBL2abc: Cob(II)alamin transport via ABC system | ATP [cytoplasm] + Cob(II)alamin [extracellular] + H2O [cytoplasm] => ADP [cytoplasm] + Cob(II)alamin [cytoplasm] + H+ [cytoplasm] + phosphate [cytoplasm] | several | - | (HMPREF0381_RS10940 or HMPREF0381_RS01555) and HMPREF0381_RS10950 and HMPREF0381_RS10945 | -
CD2abc1: cadmium transport out via ABC system | ATP [cytoplasm] + Cadmium [cytoplasm] + H2O [cytoplasm] => ADP [cytoplasm] + Cadmium [extracellular] + H+ [cytoplasm] + phosphate [cytoplasm] | several | 3.6.3.3, 3.6.3.46 | HMPREF0381_RS03640 or HMPREF0381_RS02345 or HMPREF0381_RS06240 or HMPREF0381_RS05700 or HMPREF0381_RS02125 | -
CELBpts: cellobiose transport via PEPPyr PTS | cellobiose [extracellular] + Phosphoenolpyruvate [cytoplasm] => 6-Phospho-beta-D-glucosyl-(1,4)-D-glucose [cytoplasm] + Pyruvate [cytoplasm] | several | - | HMPREF0381_RS09115 and HMPREF0381_RS09090 | -
CGLYabc: L-cysteinylglycine transport via ABC system | ATP [cytoplasm] + L-cysteinylglycine [extracellular] + H2O [cytoplasm] => ADP [cytoplasm] + L-cysteinylglycine [cytoplasm] + H+ [cytoplasm] + phosphate [cytoplasm] | several | - | HMPREF0381_RS10650 or HMPREF0381_RS13765 or HMPREF0381_RS09030 or HMPREF0381_RS10660 or HMPREF0381_RS13775 or HMPREF0381_RS10655 or HMPREF0381_RS09035 or HMPREF0381_RS13770 or HMPREF0381_RS10670 or HMPREF0381_RS13755 or HMPREF0381_RS09050 or HMPREF0381_RS13760 | -
CO2t: CO2 Transporter via Diffusion | CO2 [extracellular] <=> CO2 [cytoplasm] | several | - | - | -
COBALTt5: cobalt transport in/out via permease (no H+) | Co2+ [cytoplasm] <=> Co2+ [extracellular] | several | - | HMPREF0381_RS03565 | -
CRO4t3: chromate transport out via proton antiport | chromate [cytoplasm] + H+ [extracellular] <=> chromate [extracellular] + H+ [cytoplasm] | several | - | HMPREF0381_RS00980 | -
CYTDt4: Cytidine Transport in via Sodium Symport | Cytidine [extracellular] + Sodium [extracellular] => Cytidine [cytoplasm] + Sodium [cytoplasm] | several | - | - | -
DAPabc: M-diaminopimelic acid ABC transport | meso-2,6-Diaminoheptanedioate [extracellular] + ATP [cytoplasm] + H2O [cytoplasm] => meso-2,6-Diaminoheptanedioate [cytoplasm] + ADP [cytoplasm] + H+ [cytoplasm] + phosphate [cytoplasm] | several | - | - | -
DEXTRINabc: Dextrin uptake via ABC transporter | ATP [cytoplasm] + Dextrin [extracellular] + H2O [cytoplasm] => ADP [cytoplasm] + Dextrin [cytoplasm] + H+ [cytoplasm] + phosphate [cytoplasm] | several | - | - | -
DRIBabc: Deoxyribose transport via ABC system | ATP [cytoplasm] + 2-deoxy-D-ribose [extracellular] + H2O [cytoplasm] => ADP [cytoplasm] + 2-deoxy-D-ribose [cytoplasm] + H+ [cytoplasm] + phosphate [cytoplasm] | several | - | unknown gene and (HMPREF0381_RS13185 or HMPREF0381_RS07105 or HMPREF0381_RS08030 or HMPREF0381_RS02970 or HMPREF0381_RS13920 or HMPREF0381_RS03590 or HMPREF0381_RS13195) and HMPREF0381_RS03580 and (HMPREF0381_RS13925 or HMPREF0381_RS03585 or HMPREF0381_RS02965 or HMPREF0381_RS13730 or HMPREF0381_RS02460) | -
ETHSO3abc: ethanesulfonate transport via ABC system | ATP [cytoplasm] + ethanesulfonate [extracellular] + H2O [cytoplasm] => ADP [cytoplasm] + ethanesulfonate [cytoplasm] + H+ [cytoplasm] + phosphate [cytoplasm] | several | - | HMPREF0381_RS03085 and unknown genes | -
ETOHt2r: ethanol reversible transport via proton symport | Ethanol [extracellular] + H+ [extracellular] <=> Ethanol [cytoplasm] + H+ [cytoplasm] | several | - | - | -
FE2abc: iron (II) transport via ABC system | ATP [cytoplasm] + Fe2+ [extracellular] + H2O [cytoplasm] => ADP [cytoplasm] + Fe2+ [cytoplasm] + H+ [cytoplasm] + phosphate [cytoplasm] | several | - | HMPREF0381_RS06220 | -
FE3abc: iron (III) transport via ABC system | ATP [cytoplasm] + Fe3+ [extracellular] + H2O [cytoplasm] => ADP [cytoplasm] + Fe3+ [cytoplasm] + H+ [cytoplasm] + phosphate [cytoplasm] | several | 3.6.3.30 | - | -
FEDCabc: iron (III) dicitrate transport via ABC system | ATP [cytoplasm] + 2 Citrate [extracellular] + Fe3+ [extracellular] + H2O [cytoplasm] => ADP [cytoplasm] + 2 Citrate [cytoplasm] + Fe3+ [cytoplasm] + H+ [cytoplasm] + phosphate [cytoplasm] | several | - | HMPREF0381_RS01550 | -
FOLt: Folate Transport via Proton Symport | Folate [extracellular] + H+ [extracellular] <=> Folate [cytoplasm] + H+ [cytoplasm] | several | - | - | -
FORt2r: formate transport in via proton symport | Formate [extracellular] + H+ [extracellular] <=> Formate [cytoplasm] + H+ [cytoplasm] | several | - | HMPREF0381_RS08465 | -
FRUpts: D-fructose transport via PEP:Pyr PTS | D-Fructose [extracellular] + Phosphoenolpyruvate [cytoplasm] => D-Fructose 1-phosphate [cytoplasm] + Pyruvate [cytoplasm] | several | - | unknown genes and HMPREF0381_RS12090 | -
FUMt2r: fumarate reversible transport via symport | Fumarate [extracellular] + H+ [extracellular] <=> Fumarate [cytoplasm] + H+ [cytoplasm] | several | - | HMPREF0381_RS13030 or HMPREF0381_RS13225 | -
GALTpts: Galactitol transport via PEP:Pyr PTS | galactitol [extracellular] + Phosphoenolpyruvate [cytoplasm] => Galactitol 1-phosphate [cytoplasm] + Pyruvate [cytoplasm] | several | - | unknown gene and HMPREF0381_RS12090 and unknown genes | -
GALabc: D-galactose transport via ABC system | ATP [cytoplasm] + D-Galactose [extracellular] + H2O [cytoplasm] => ADP [cytoplasm] + D-Galactose [cytoplasm] + H+ [cytoplasm] + phosphate [cytoplasm] | several | 3.6.3.17 | (HMPREF0381_RS13190 or HMPREF0381_RS07895) and HMPREF0381_RS07890 and HMPREF0381_RS07900 | -
GAMpts: D-glucosamine transport via PEP:Pyr PTS | D-Glucosamine [extracellular] + Phosphoenolpyruvate [cytoplasm] => D-Glucosamine 6-phosphate [cytoplasm] + Pyruvate [cytoplasm] | several | - | unknown gene and HMPREF0381_RS12090 | -
GLCabc: D-glucose transport via ABC system | ATP [cytoplasm] + D-glucose [extracellular] + H2O [cytoplasm] => ADP [cytoplasm] + D-glucose [cytoplasm] + H+ [cytoplasm] + phosphate [cytoplasm] | several | 3.6.3.17 | (unknown gene and (HMPREF0381_RS12895 or HMPREF0381_RS13855) and HMPREF0381_RS12900) or HMPREF0381_RS13870 | -
GLCpts: D-glucose transport via PEP:Pyr PTS | D-glucose [extracellular] + Phosphoenolpyruvate [cytoplasm] => D-Glucose 6-phosphate [cytoplasm] + Pyruvate [cytoplasm] | several | - | unknown genes and HMPREF0381_RS12090 and unknown genes | -
GLNabc: L-glutamine transport via ABC system | ATP [cytoplasm] + L-glutamine [extracellular] + H2O [cytoplasm] => ADP [cytoplasm] + L-glutamine [cytoplasm] + H+ [cytoplasm] + phosphate [cytoplasm] | several | 3.6.3.21 | unknown gene and HMPREF0381_RS13295 and HMPREF0381_RS02865 | -
GLUt2r: L-glutamate transport via proton symport, reversible | L-glutamate [extracellular] + H+ [extracellular] <=> L-glutamate [cytoplasm] + H+ [cytoplasm] | several | - | HMPREF0381_RS05635 | -
GLYASNabc: Glycyl-L-asparagine transport via ABC system | ATP [cytoplasm] + Glycyl-L-asparagine [extracellular] + H2O [cytoplasm] => ADP [cytoplasm] + Glycyl-L-asparagine [cytoplasm] + H+ [cytoplasm] + phosphate [cytoplasm] | several | - | HMPREF0381_RS09030 or HMPREF0381_RS10650 or HMPREF0381_RS13765 or HMPREF0381_RS13775 or HMPREF0381_RS10660 or HMPREF0381_RS10655 or HMPREF0381_RS09035 or HMPREF0381_RS13770 or HMPREF0381_RS10670 or HMPREF0381_RS13760 or HMPREF0381_RS09050 or HMPREF0381_RS13755 | -
GLYASPabc: Glycyl-L-aspartate transport via ABC system | ATP [cytoplasm] + Glycyl-L-aspartate [extracellular] + H2O [cytoplasm] => ADP [cytoplasm] + Glycyl-L-aspartate [cytoplasm] + H+ [cytoplasm] + phosphate [cytoplasm] | several | - | HMPREF0381_RS09030 or HMPREF0381_RS13765 or HMPREF0381_RS10650 or HMPREF0381_RS13775 or HMPREF0381_RS10660 or HMPREF0381_RS13770 or HMPREF0381_RS09035 or HMPREF0381_RS10655 or HMPREF0381_RS10670 or HMPREF0381_RS13755 or HMPREF0381_RS13760 or HMPREF0381_RS09050 | -
GLYBabc: Glycine betaine transport via ABC system | ATP [cytoplasm] + glycine betaine [extracellular] + H2O [cytoplasm] => ADP [cytoplasm] + glycine betaine [cytoplasm] + H+ [cytoplasm] + phosphate [cytoplasm] | several | - | HMPREF0381_RS07490 | -
GLYBt2r: Glycine betaine transport via proton symport, reversible | glycine betaine [extracellular] + H+ [extracellular] <=> glycine betaine [cytoplasm] + H+ [cytoplasm] | several | - | HMPREF0381_RS06090 | -
GLYC3Pabc: sn-Glycerol 3-phosphate transport via ABC system | ATP [cytoplasm] + Glycerol 3-phosphate [extracellular] + H2O [cytoplasm] => ADP [cytoplasm] + Glycerol 3-phosphate [cytoplasm] + H+ [cytoplasm] + phosphate [cytoplasm] | several | 3.6.3.20 | HMPREF0381_RS11405 or HMPREF0381_RS05235 | -
GLYCYSabc: Gly-Cys ABC transporter | ATP [cytoplasm] + Gly-Cys [extracellular] + H2O [cytoplasm] => ADP [cytoplasm] + Gly-Cys [cytoplasm] + H+ [cytoplasm] + phosphate [cytoplasm] | several | - | HMPREF0381_RS09030 or HMPREF0381_RS10650 or HMPREF0381_RS13765 or HMPREF0381_RS13775 or HMPREF0381_RS10660 or HMPREF0381_RS13770 or HMPREF0381_RS10655 or HMPREF0381_RS09035 or HMPREF0381_RS10670 or HMPREF0381_RS13755 or HMPREF0381_RS13760 or HMPREF0381_RS09050 | -
GLYGLNabc: Glycyl-L-glutamine transport via ABC system | ATP [cytoplasm] + Glycyl-L-glutamine [extracellular] + H2O [cytoplasm] => ADP [cytoplasm] + Glycyl-L-glutamine [cytoplasm] + H+ [cytoplasm] + phosphate [cytoplasm] | several | - | HMPREF0381_RS13765 or HMPREF0381_RS10650 or HMPREF0381_RS09030 or HMPREF0381_RS10660 or HMPREF0381_RS13775 or HMPREF0381_RS09035 or HMPREF0381_RS10655 or HMPREF0381_RS13770 or HMPREF0381_RS10670 or HMPREF0381_RS13755 or HMPREF0381_RS13760 or HMPREF0381_RS09050 | -
GLYGLUabc: Glycyl-L-glutamate transport via ABC system | ATP [cytoplasm] + Glycyl-L-glutamate [extracellular] + H2O [cytoplasm] => ADP [cytoplasm] + Glycyl-L-glutamate [cytoplasm] + H+ [cytoplasm] + phosphate [cytoplasm] | several | - | HMPREF0381_RS13765 or HMPREF0381_RS10650 or HMPREF0381_RS09030 or HMPREF0381_RS13775 or HMPREF0381_RS10660 or HMPREF0381_RS13770 or HMPREF0381_RS10655 or HMPREF0381_RS09035 or HMPREF0381_RS10670 or HMPREF0381_RS13755 or HMPREF0381_RS09050 or HMPREF0381_RS13760 | -
GLYLEUPEPT1tc: Transport of Glycylleucine by the Apical Pept1 Amino Acid Transporters | Glycylleucine [extracellular] + H+ [extracellular] => Glycylleucine [cytoplasm] + H+ [cytoplasm] | several | - | HMPREF0381_RS13765 or HMPREF0381_RS10650 or HMPREF0381_RS09030 or HMPREF0381_RS10660 or HMPREF0381_RS13775 or HMPREF0381_RS10655 or HMPREF0381_RS09035 or HMPREF0381_RS13770 or HMPREF0381_RS10670 or HMPREF0381_RS13760 or HMPREF0381_RS09050 or HMPREF0381_RS13755 | -
GLYMETabc: Glycyl-L-methionine transport via ABC system | ATP [cytoplasm] + Glycyl-L-methionine [extracellular] + H2O [cytoplasm] => ADP [cytoplasm] + Glycyl-L-methionine [cytoplasm] + H+ [cytoplasm] + phosphate [cytoplasm] | several | - | HMPREF0381_RS13765 or HMPREF0381_RS10650 or HMPREF0381_RS09030 or HMPREF0381_RS13775 or HMPREF0381_RS10660 or HMPREF0381_RS13770 or HMPREF0381_RS09035 or HMPREF0381_RS10655 or HMPREF0381_RS10670 or HMPREF0381_RS13755 or HMPREF0381_RS09050 or HMPREF0381_RS13760 | -
GLYPHEabc: Glycyl-L-phenylalanine transport via ABC system | ATP [cytoplasm] + Glycylphenylalanine [extracellular] + H2O [cytoplasm] => ADP [cytoplasm] + Glycylphenylalanine [cytoplasm] + H+ [cytoplasm] + phosphate [cytoplasm] | several | - | HMPREF0381_RS10650 or HMPREF0381_RS13765 or HMPREF0381_RS09030 or HMPREF0381_RS13775 or HMPREF0381_RS10660 or HMPREF0381_RS09035 or HMPREF0381_RS10655 or HMPREF0381_RS13770 or HMPREF0381_RS10670 or HMPREF0381_RS13760 or HMPREF0381_RS09050 or HMPREF0381_RS13755 | -
GLYPROabc: Glycyl-L-proline transport via ABC system | ATP [cytoplasm] + Glycylproline [extracellular] + H2O [cytoplasm] => ADP [cytoplasm] + Glycylproline [cytoplasm] + H+ [cytoplasm] + phosphate [cytoplasm] | several | - | HMPREF0381_RS10650 or HMPREF0381_RS13765 or HMPREF0381_RS09030 or HMPREF0381_RS10660 or HMPREF0381_RS13775 or HMPREF0381_RS13770 or HMPREF0381_RS09035 or HMPREF0381_RS10655 or HMPREF0381_RS10670 or HMPREF0381_RS13755 or HMPREF0381_RS09050 or HMPREF0381_RS13760 | -
GLYTYRabc: Glycyl-L-tyrosine transport via ABC system | ATP [cytoplasm] + Glycyl-L-tyrosine [extracellular] + H2O [cytoplasm] => ADP [cytoplasm] + Glycyl-L-tyrosine [cytoplasm] + H+ [cytoplasm] + phosphate [cytoplasm] | several | - | HMPREF0381_RS09030 or HMPREF0381_RS13765 or HMPREF0381_RS10650 or HMPREF0381_RS13775 or HMPREF0381_RS10660 or HMPREF0381_RS09035 or HMPREF0381_RS10655 or HMPREF0381_RS13770 or HMPREF0381_RS10670 or HMPREF0381_RS09050 or HMPREF0381_RS13760 or HMPREF0381_RS13755 | -
H2Ot: H2O Transport via Diffusion | H2O [extracellular] <=> H2O [cytoplasm] | several | - | - | -
H2St: h2s transport (diffusion) | Hydrogen sulfide [extracellular] <=> Hydrogen sulfide [cytoplasm] | several | - | - | -
HEMEti: Heme transport via ABC system | ATP [cytoplasm] + H2O [cytoplasm] + Protoheme [extracellular] => ADP [cytoplasm] + H+ [cytoplasm] + Protoheme [cytoplasm] + phosphate [cytoplasm] | several | 3.6.3.41 | - | -